A KEGG organism pathway
Organism: Klebsiella pneumoniae 30684/NJST258_2 (Prokaryotes > Bacteria > Enterobacteria > Klebsiella)
Genes are placed on KEGG's reference pathway by orthology. The organism may not use every step.

[Reaction sequence 1]
(1) 3-Phospho-D-glycerate => 3-Phosphonooxypyruvate. 3-Phospho-D-glycerate + NAD+ <=> 3-Phosphonooxypyruvate + NADH + H+ (R01513, EC 1.1.1.95). Catalysed by D-3-phosphoglycerate dehydrogenase / 2-oxoglutarate reductase: KPNJ2_00922, KPNJ2_04410, KPNJ2_03934.
(2) 3-Phosphonooxypyruvate => O-Phospho-L-serine. O-Phospho-L-serine + 2-Oxoglutarate <=> 3-Phosphonooxypyruvate + L-Glutamate (R04173, EC 2.6.1.52). Catalysed by phosphoserine aminotransferase: KPNJ2_03576.
(3) O-Phospho-L-serine => L-Serine. O-Phospho-L-serine + H2O <=> L-Serine + Orthophosphate (R00582, EC 3.1.3.3). Catalysed by phosphoserine phosphatase: KPNJ2_04711.

[Reaction sequence 2 (genes listed for only part of it)]
(1) Glycine => L-Serine. 5,10-Methylenetetrahydrofolate + Glycine + H2O <=> Tetrahydrofolate + L-Serine (R00945, EC 2.1.2.1). Catalysed by glycine hydroxymethyltransferase: KPNJ2_01429.
(2) L-Serine => Hydroxypyruvate. Reaction R00588. No gene is listed for this step.
(3) Hydroxypyruvate => D-Glycerate. Reaction R01388. No gene is listed for this step.
(4) D-Glycerate => 2-Phospho-D-glycerate. D-Glycerate + ATP <=> 2-Phospho-D-glycerate + ADP (R08572, EC 2.7.1.165). Catalysed by glycerate 2-kinase: KPNJ2_03240.
(5) 2-Phospho-D-glycerate <=> Phosphoenolpyruvate. 2-Phospho-D-glycerate <=> Phosphoenolpyruvate + H2O (R00658, EC 4.2.1.11). Catalysed by enolase 1/2/3: KPNJ2_01146.
(6) Phosphoenolpyruvate => Oxaloacetate. Orthophosphate + Oxaloacetate <=> H2O + Phosphoenolpyruvate + CO2 (R00345, EC 4.1.1.31). Catalysed by phosphoenolpyruvate carboxylase: KPNJ2_05306.
(7) Oxaloacetate => (S)-Malate. (S)-Malate + NAD+ <=> Oxaloacetate + NADH + H+ (R00342, EC 1.1.1.37). Catalysed by malate dehydrogenase: KPNJ2_00554.
(8) (S)-Malate => L-Malyl-CoA. Reaction R01256. No gene is listed for this step.
(9) L-Malyl-CoA => Glyoxylate. Reaction R00473. No gene is listed for this step.
(10) Glyoxylate => Glycine. Reaction R00588. No gene is listed for this step.

[Reaction sequence 3 (genes listed for only part of it)]
(1) Formaldehyde => Glycerone. Reaction R01440. No gene is listed for this step.
(2) Glycerone => Glycerone phosphate. Reaction R01011. No gene is listed for this step.
(3) Glycerone phosphate <=> D-Fructose 1,6-bisphosphate. D-Fructose 1,6-bisphosphate <=> Glycerone phosphate + D-Glyceraldehyde 3-phosphate (R01068, EC 4.1.2.13). Catalysed by fructose-bisphosphate aldolase, class II: KPNJ2_00915, KPNJ2_04300, KPNJ2_05358; fructose-bisphosphate aldolase, class I: KPNJ2_01777.
(4) D-Fructose 1,6-bisphosphate => D-Fructose 6-phosphate. D-Fructose 1,6-bisphosphate + H2O <=> D-Fructose 6-phosphate + Orthophosphate (R00762, EC 3.1.3.11). Catalysed by fructose-1,6-bisphosphatase II: KPNJ2_00114; fructose-1,6-bisphosphatase I: KPNJ2_04951.

[Further reactions]
  Acetate <=> Acetyl phosphate. ATP + Acetate <=> ADP + Acetyl phosphate (R00315, EC 2.7.2.1). Catalysed by acetate kinase: KPNJ2_01623.
  Acetyl phosphate <=> Acetyl-CoA. Acetyl-CoA + Orthophosphate <=> CoA + Acetyl phosphate (R00230, EC 2.3.1.8). Catalysed by phosphate acetyltransferase: KPNJ2_01622.
  Acetate <=> Acetyl-CoA. ATP + Acetate + CoA <=> AMP + Diphosphate + Acetyl-CoA (R00235, EC 6.2.1.1). Catalysed by acetyl-CoA synthetase: KPNJ2_05104.
  (2R)-3-Sulfolactate => 3-Sulfopyruvate. (2R)-3-Sulfolactate + NAD+ <=> 3-Sulfopyruvate + NADH + H+ (R07136, EC 1.1.1.37). Catalysed by malate dehydrogenase: KPNJ2_00554.
  D-Fructose 6-phosphate => D-Fructose 1,6-bisphosphate. ATP + D-Fructose 6-phosphate <=> ADP + D-Fructose 1,6-bisphosphate (R00756, EC 2.7.1.11). Catalysed by 6-phosphofructokinase 1: KPNJ2_05330, KPNJ2_05361; 6-phosphofructokinase 2: KPNJ2_02229.
  L-Serine => 5,10-Methylenetetrahydromethanopterin. L-Serine + 5,6,7,8-Tetrahydromethanopterin <=> 5,10-Methylenetetrahydromethanopterin + Glycine + H2O (R09099, EC 2.1.2.1). Catalysed by glycine hydroxymethyltransferase: KPNJ2_01429.
  2-Phospho-D-glycerate <=> 3-Phospho-D-glycerate (R01518, EC 5.4.2.11, 5.4.2.12). Catalysed by 2,3-bisphosphoglycerate-dependent phosphoglycerate mutase: KPNJ2_03812; 2,3-bisphosphoglycerate-independent phosphoglycerate mutase: KPNJ2_00160; 2,3-bisphosphoglycerate-dependent phosphoglycerate mutase: KPNJ2_04704.
  Formate => CO2. Formate + NAD+ <=> H+ + CO2 + NADH (R00519, EC 1.17.1.9). Catalysed by formate dehydrogenase major subunit: KPNJ2_05366, KPNJ2_05367; formate dehydrogenase iron-sulfur subunit: KPNJ2_05368; formate dehydrogenase subunit gamma: KPNJ2_05369.
  CO2 => Formate. CO2 + Hydrogen <=> Formate (R12754, EC 1.17.98.5). Catalysed by formate dehydrogenase (hydrogenase) / hydrogen-dependent carbon dioxide reductase: KPNJ2_05100, KPNJ2_05099, KPNJ2_02333.
  Pyruvate => Phosphoenolpyruvate. ATP + Pyruvate + H2O <=> AMP + Phosphoenolpyruvate + Orthophosphate (R00199, EC 2.7.9.2). Catalysed by pyruvate, water dikinase: KPNJ2_02255.
  S-(Hydroxymethyl)glutathione => S-Formylglutathione. S-(Hydroxymethyl)glutathione + NAD+ <=> S-Formylglutathione + NADH + H+ (R06983, EC 1.1.1.284). Catalysed by S-(hydroxymethyl)glutathione dehydrogenase / alcohol dehydrogenase: KPNJ2_02475, KPNJ2_05585.
  S-Formylglutathione => Formate. S-Formylglutathione + H2O <=> Formate + Glutathione (R00527, EC 3.1.2.12). Catalysed by S-formylglutathione hydrolase: KPNJ2_01731, KPNJ2_05587.

This pathway is Methane metabolism - Klebsiella pneumoniae 30684/NJST258_2.
KEGG pathway kps00680
Class: Metabolism > Energy metabolism

[Modules complete in this genome]
  Serine biosynthesis, glycerate-3P => serine (M00020)
